One subsystem of bin_219 (David-Lee86/min-com-choc), a genome-scale metabolic model of an organism or community that the file does not name: 5 reactions and 6 genes.

- a (3R)-3-hydroxyacyl-[acyl-carrier protein] -> a trans-2-enoyl-[acyl-carrier protein] + H2O in the cytosol. (3R)-3-hydroxyacyl-[acyl-carrier protein] hydro-lyase (trans-2-enoyl-[acyl-carrier protein]-forming), encoded by bin_219_contig29_142599_143108_-.
- a trans-2-enoyl-[acyl-carrier protein] + NADH + H+ -> a 2,3,4-saturated fatty acyl-[acp] + NAD+ in the cytosol. 2,3,4-saturated-fatty-acid-[acp] reductase, encoded by (bin_219_contig12_5345_6400_+) or (bin_219_contig10_19096_19947_-).
- a 2,3,4-saturated fatty acyl-[acp] + a malonyl-[acp] + H+ -> a 3-oxoacyl-[acp] + CO2 + a soluble [acyl-carrier protein] in the cytosol. 3-oxoacyl-[acyl-carrier protein] synthase, encoded by bin_219_contig46_33868_35154_-.
- a 3-oxoacyl-[acp] + NADPH + H+ -> a (3R)-3-hydroxyacyl-[acyl-carrier protein] + NADP+ in the cytosol. (3R)-3-Hydroxyacyl-[acyl-carrier-protein]:NADP+ oxidoreductase, encoded by (bin_219_contig16_63814_64602_+) or (bin_219_contig46_35741_36481_-).
- NADPH + a trans-2-enoyl-[acyl-carrier protein] + H+ -> a 2,3,4-saturated fatty acyl-[acp] + NADP+ in the cytosol. 2,3,4-saturated fatty acyl-[acp] dehydrogenase, encoded by bin_219_contig10_19096_19947_-.

Subsystem: fatty acid elongation -- saturated